halo_metacyc_kegg (Halo-GEM): L-citrulline biosynthesis
Organism: an organism that the file does not name
6 reactions and 7 genes.

1. ornithine aminotransferase;ornithine delta-transaminase;ornithine delta-aminotransferase;ornithine-delta-aminotransferase, EC 2.6.1.13
   2-oxoglutarate + L-ornithine <-> L-glutamate + L-glutamate-5-semialdehyde  (system)
   Genes: TD01GL002787

2. glutamate 5-kinase;gamma-glutamyl kinase, EC 2.7.2.11
   ATP + L-glutamate -> ADP + gamma-L-glutamyl 5-phosphate  (system)
   Genes: TD01GL000301

3. glutamate-5-semialdehyde dehydrogenase;gamma-glutamyl phosphate reductase, EC 1.2.1.41
   gamma-L-glutamyl 5-phosphate + NADPH + H+ -> L-glutamate-5-semialdehyde + NADP+ + phosphate  (system)
   Genes: TD01GL001559

4. glutaminase;glutaminase B, EC 3.5.1.38, 3.5.1.2
   L-glutamine + H2O -> ammonium + L-glutamate  (system)
   Genes: TD01GL001524

5. ornithine carbamoyltransferase;L-ornithine carbamoyltransferase;ornithine carbamoyltransferase, catabolic, EC 2.1.3.3
   carbamoyl phosphate + L-ornithine <-> L-citrulline + H+ + phosphate  (system)
   Genes: TD01GL001264

6. proline dehydrogenase, EC 1.5.5.2
   ETR-Quinones + L-proline -> ETR-Quinols + (S)-1-pyrroline-5-carboxylate + H+  (system)
   Genes: TD01GL001349 or TD01GL001351